# Novobiocin biosynthesis - Candidatus Palibaumannia cicadellinicola BGSS
KEGG pathway bcib00401
Organism: Candidatus Palibaumannia cicadellinicola BGSS (Prokaryotes > Bacteria > other Gammaproteobacteria > Palibaumannia)
Genes are placed on KEGG's reference pathway by orthology. The organism may not use every step.
Only part of this genome's gene assignments is listed here.
Class: Metabolism > Biosynthesis of other secondary metabolites

[Reactions]
* L-Tyrosine <=> 3-(4-Hydroxyphenyl)pyruvate. L-Tyrosine + 2-Oxoglutarate <=> 3-(4-Hydroxyphenyl)pyruvate + L-Glutamate (R00734, EC 2.6.1.1, 2.6.1.9). Catalysed by aspartate aminotransferase: IM45_912; histidinol-phosphate aminotransferase: IM45_902.
